Amino sugar and nucleotide sugar metabolism in an organism or community that the file does not name
Subsystem of H. lacustris strain nies (asaldivar93/haematococcus_lacustris), a genome-scale metabolic model of an organism or community that the file does not name. It holds 3 reactions and 3 genes.
The model file names no subsystems; reactions are grouped by the subsystem or pathway that their identifiers have in BiGG, VMH, KEGG or MetaCyc, so a group may be only a fragment of its pathway.

1. UDP-L-arabinose 4-epimerase (UA4E), EC 5.1.3.5
   UDP-D-xylose <-> UDP-beta-L-arabinopyranose  (cytoplasm)
   Genes: KAJ9508512.1

2. UDP-L-arabinose degradation (UAD)
   H2O + UDP-beta-L-arabinopyranose -> aldehydo-L-arabinose + H+ + UDP  (cytoplasm)
   Genes: KAJ9533277.1

3. ATP:L-arabinose 1-phosphotransferase (AAPT), EC 2.7.1.46
   aldehydo-L-arabinose + ATP -> ADP + beta-L-arabinose 1-phosphate + H+  (cytoplasm)
   Genes: KAJ9509756.1

Genes: KAJ9509756.1, KAJ9533277.1, KAJ9508512.1